Arginine and proline metabolism in Escherichia coli 4 0522
Subsystem of AGORA2 Escherichia coli 4 0522, a genome-scale metabolic model of Escherichia coli 4 0522, version 2.01. It holds 45 reactions and 75 genes.

- 1-Pyrroline-4-hydroxy-2-carboxylate + Water + proton <-> 2,5-Dioxopentanoate + Ammonium in the cytosol. 1-Pyrroline-4-hydroxy-2-carboxylate aminohydrolase (decyclizing) (EC 3.5.4.22), encoded by EC40522_RS23795. MetaNetX MNXR93752.
- 5-Deoxyadenosine + Water -> 5-deoxyribose + Adenine in the cytosol. 5-deoxyadenosine nuclosidase, no gene assigned.
- trans-Aconitate + S-Adenosyl-L-methionine -> E-3-carboxy-2-pentenedioate 6-methyl ester + S-Adenosyl-L-homocysteine in the cytosol. Trans-aconitate methyltransferase (EC 2.1.1.144), encoded by WP_001286552.1 or EC40522_RS07720. MetaNetX MNXR441.
- S-Adenosyl-L-methionine + [Myeline basic protein] L-arginine <-> S-Adenosyl-L-homocysteine + proton + [Myeline basic protein] N(omega)-methyl-L-arginine in the cytosol. S-Adenosyl-L-methionine:[myelin-basic-protein]-arginine N-omega methyltransferase, encoded by WP_000096053.1.
- N(2)-acetyl-L-ornithine + 2-Oxoglutarate <-> 2-acetamido-5-oxopentanoate + L-glutamate in the cytosol. acetylornithine transaminase (EC 2.6.1.11), encoded by 869681.4.5519_7.peg. MetaNetX MNXR30610.
- ATP + L-glutamate -> ADP + L-Glutamate 5-phosphate in the cytosol. glutamate 5-kinase (EC 2.7.2.11), encoded by 869681.4.938.peg. MetaNetX MNXR32778.
- L-Glutamate 5-phosphate + proton + Nicotinamide adenine dinucleotide phosphate - reduced <-> L-Glutamate 5-semialdehyde + Nicotinamide adenine dinucleotide phosphate + hydrogenphosphate in the cytosol. Glutamate-5-semialdehyde dehydrogenase, reversible (EC 1.2.1.41), encoded by 869681.4.937.peg. MetaNetX MNXR2454.
- N(2)-acetyl-L-ornithine + L-glutamate <-> N-acetyl-L-glutamate(2-) + Ornithine in the cytosol. ornithine transacetylase (EC 2.3.1.35), encoded by 869681.4.5520_17.peg. MetaNetX MNXR32051.
- N-acetyl-L-glutamate(2-) + ATP -> N-acetyl-L-gamma-glutamyl phosphate(3-) + ADP in the cytosol. acetylglutamate kinase (EC 2.7.2.8), encoded by (WP_001309895.1 or EC40522_RS02390) or (EC40522_RS02390 or WP_001309895.1). MetaNetX MNXR382.
- 4-Aminobutanoate + L-arginine <-> 4-Guanidinobutanoate + Ornithine in the cytosol. L-Arginine:glycine amidinotransferase, encoded by EC40522_RS16015 or EC40522_RS02330 or EC40522_RS21670 or EC40522_RS26585.
- 4-Guanidinobutanoate + Water <-> 4-Aminobutanoate + Urea in the cytosol. 4-Guanidinobutanoate amidinohydrolase, encoded by EC40522_RS23440 or WP_001299008.1.
- Water + 2 proton + Urea -> Carbon dioxide + 2 Ammonium in the cytosol. urease (EC 3.5.1.5), encoded by (EC40522_RS17240 and EC40522_RS17230 and EC40522_RS17235) or (EC40522_RS17225 and (EC40522_RS17255 or WP_001021388.1) and (EC40522_RS17250 or WP_001142973.1) and (WP_000966485.1 or EC40522_RS17245)). MetaNetX MNXR84402.
- S-Adenosyl-L-methionine + proton -> S-Adenosylmethioninamine + Carbon dioxide in the cytosol. Adenosylmethionine Decarboxylase (EC 4.1.1.50), encoded by EC40522_RS22235. Rhea 15984; KEGG R00178; MetaNetX MNXR95455.
- Allophanate + Water + 3 proton -> 2 Carbon dioxide + 2 Ammonium in the cytosol. allophanate hydrolase (EC 3.5.1.54), encoded by EC40522_RS15235 and EC40522_RS15240. MetaNetX MNXR81667.
- 4-Guanidinobutanamide + Water -> 4-Guanidinobutanoate + Ammonium in the cytosol. amidase (EC 3.5.1.4), encoded by EC40522_RS22830. MetaNetX MNXR81677.
- Water + 2-Phenylacetamide -> Ammonium + phenylacetate in the cytosol. amidase (EC 3.5.1.4), encoded by EC40522_RS22830. MetaNetX MNXR81678.
- Acetamide + Water -> Acetate + Ammonium in the cytosol. amidase (EC 3.5.1.4), encoded by EC40522_RS22830. MetaNetX MNXR81680.
- Acrylamide + Water -> acrylate + Ammonium in the cytosol. amidase (EC 3.5.1.4), encoded by EC40522_RS22830. MetaNetX MNXR81681.
- L-arginine + proton -> agmatinium(2+) + Carbon dioxide in the cytosol. arginine decarboxylase (EC 4.1.1.19), encoded by EC40522_RS08645 or EC40522_RS05070 or (WP_001344776.1 or WP_000978647.1). MetaNetX MNXR778.
- agmatinium(2+) + Water -> Putrescine + Urea in the cytosol. agmatinase (EC 3.5.3.11), encoded by EC40522_RS05080 or WP_000105566.1. MetaNetX MNXR558.
- Putrescine + Spermidine <-> trimethylenediaminium + Homospermidine in the cytosol. Spermidine:putrescine 4-aminobutyltransferase, encoded by WP_001345133.1 or EC40522_RS02290.
- 2 Putrescine <-> Homospermidine + Ammonium in the cytosol. Putrescine:putrescine 4-aminobutyltransferase (ammonia-forming), encoded by EC40522_RS02290 or WP_001345133.1.
- 2-Oxoglutarate + Putrescine -> 4-Aminobutanal + L-glutamate in the cytosol. Putrescine Transaminase (EC 2.6.1.29), encoded by WP_001297164.1 or EC40522_RS03860. MetaNetX MNXR32288.
- L-arginine <-> D-arginine in the cytosol. Arginine racemase, encoded by EC40522_RS01800 or EC40522_RS18425.
- L-arginine + Succinyl-CoA -> Coenzyme A + proton + N2-Succinyl-L-arginine in the cytosol. Arginine succinyltransferase (EC 2.3.1.109), encoded by WP_000989414.1 or EC40522_RS12655. MetaNetX MNXR879.
- 2 Water + 2 proton + N2-Succinyl-L-arginine -> Carbon dioxide + 2 Ammonium + N2-Succinyl-L-ornithine in the cytosol. Succinylarginine dihydrolase (EC 2.6.1.69), encoded by WP_000995004.1 or EC40522_RS12645. MetaNetX MNXR84149.
- 2-Oxoglutarate + N2-Succinyl-L-ornithine -> L-glutamate + N2-Succinyl-L-glutamate 5-semialdehyde in the cytosol. Succinylornithine transaminase (EC 2.6.1.81), encoded by EC40522_RS12660. MetaNetX MNXR32423.
- Water + Nicotinamide adenine dinucleotide + N2-Succinyl-L-glutamate 5-semialdehyde -> 2 proton + Nicotinamide adenine dinucleotide - reduced + N2-Succinyl-L-glutamate in the cytosol. Succinylglutamic semialdehyde dehydrogenase (EC 1.2.1.71), encoded by EC40522_RS12650. MetaNetX MNXR4831.
- Water + N2-Succinyl-L-glutamate -> L-glutamate + Succinate in the cytosol. Succinylglutamate desuccinylase (EC 3.5.1.96), encoded by (WP_000368506.1 or EC40522_RS12640) or (EC40522_RS12640 or WP_000368506.1). MetaNetX MNXR32394.
- ATP + Carbon dioxide + Ammonium -> ADP + Carbamoyl phosphate + 2 proton in the cytosol. Carbamate kinase, encoded by EC40522_RS14345 or EC40522_RS23355 or WP_000661651.1 or WP_000855355.1.
- N(2)-acetyl-L-ornithine + Carbamoyl phosphate -> N-Acetyl-L-citrulline + hydrogenphosphate in the cytosol. N-acetylornithine carbamoyltransferase (EC 2.1.3.9), encoded by EC40522_RS26590 or EC40522_RS05125 or WP_000098614.1 or WP_000087299.1. MetaNetX MNXR8742.
- creatinine + Water + proton <-> N-Methylhydantoin + Ammonium in the cytosol. Creatinine iminohydrolase, encoded by WP_001176295.1 or EC40522_RS06875.
- 2-Oxoglutarate + erythro-4-hydroxy-L-glutamate(1-) -> 4-hydroxy-2-oxoglutarate(2-) + L-glutamate in the cytosol. L-Erythro-4-Hydroxyglutamate:2-Oxoglutarate Aminotransferase (EC 2.6.1.1), encoded by EC40522_RS16525 or WP_000462687.1. MetaNetX MNXR33771.
- 4-hydroxy-2-oxoglutarate(2-) <-> glyoxylate + Pyruvate in the cytosol. 2-dehydro-3-deoxy-phosphogluconate aldolase (EC 4.1.2.14), encoded by ((EC40522_RS05115 or EC40522_RS13145) and EC40522_RS13145) or (EC40522_RS13145 or EC40522_RS05115). MetaNetX MNXR1487.
- gamma-glutamyl-gamma-butyraldehyde + Water + Nicotinamide adenine dinucleotide phosphate <-> gamma-glutamyl-gamma aminobutyric acid + 2 proton + Nicotinamide adenine dinucleotide phosphate - reduced in the cytosol. gamma-glutamyl-gamma aminobutyric acid dehydrogenase (EC 1.2.1.-), encoded by EC40522_RS07000 or (EC40522_RS11360 or WP_001289165.1 or WP_000799956.1). MetaNetX MNXR2598.
- gamma-glutamyl-gamma-butyraldehyde + Water + Nicotinamide adenine dinucleotide <-> gamma-glutamyl-gamma aminobutyric acid + 2 proton + Nicotinamide adenine dinucleotide - reduced in the cytosol. Gamma-glutamyl-gamma aminobutyric acid dehydrogenase, NAD (EC 1.2.1.-), encoded by EC40522_RS07000 or (EC40522_RS11360 or WP_001289165.1 or WP_000799956.1). MetaNetX MNXR85589.
- 5-Methylthioadenosine + Water -> 5-Methylthio-D-ribose + Adenine in the cytosol. methylthioadenosine nucleosidase (EC 3.2.2.16), encoded by EC40522_RS22415 and EC40522_RS22415. MetaNetX MNXR3638.
- Nicotinamide adenine dinucleotide phosphate + L-proline <-> 1-Pyrroline-5-carboxylate + 2 proton + Nicotinamide adenine dinucleotide phosphate - reduced in the cytosol. L-ProlineNADP+ 5-oxidoreductase (EC 1.5.1.2), encoded by EC40522_RS23665 or WP_001295331.1. MetaNetX MNXR7299.
- Nicotinamide adenine dinucleotide + L-proline -> 1-Pyrroline-5-carboxylate + 2 proton + Nicotinamide adenine dinucleotide - reduced in the cytosol. L-ProlineNAD+ 5-Oxidoreductase (EC 1.5.1.2, 1.5.99.8), encoded by WP_001295331.1 or EC40522_RS23665. Rhea 14108; KEGG R01248; MetaNetX MNXR102303.
- Flavin adenine dinucleotide oxidized + L-proline -> 1-Pyrroline-5-carboxylate + Flavin adenine dinucleotide reduced + proton in the cytosol. Proline Dehydrogenase (EC 1.5.-.-, 1.5.99.8), encoded by EC40522_RS17135. KEGG R10507; MetaNetX MNXR103187.
- trans-4-hydroxy-L-proline + Flavin adenine dinucleotide oxidized <-> L-1-Pyrroline-3-hydroxy-5-carboxylate + Flavin adenine dinucleotide reduced + proton in the cytosol. Proline dehydrogenase (trans-4-Hydroxy-L-proline) (EC 1.5.99.8), encoded by EC40522_RS17135. MetaNetX MNXR85051.
- Glutathionylspermidine + Water -> Reduced glutathione + Spermidine in the cytosol. Glutathionylspermidine amidase (EC 3.5.1.78), encoded by EC40522_RS03480. MetaNetX MNXR2822.
- ATP + Reduced glutathione + Spermidine -> ADP + Glutathionylspermidine + proton + hydrogenphosphate in the cytosol. Glutathionylspermidine synthetase (EC 6.3.1.8), encoded by EC40522_RS03480. MetaNetX MNXR2823.
- Acetyl-CoA + Spermidine -> N(1)-acetylspermidinium(2+) + Coenzyme A + proton in the cytosol. Spermidine acetyltransferase (EC 2.3.1.57), encoded by EC40522_RS11670 or WP_001138581.1. MetaNetX MNXR104491.
- Acetyl-CoA + Spermidine -> Coenzyme A + proton + N(8)-acetylspermidinium(2+) in the cytosol. Spermidine acetyltransferase (N8) (EC 2.3.1.57, 2.6.1.29), encoded by EC40522_RS11670 or WP_001138581.1. MetaNetX MNXR104492.

Genes: EC40522_RS23795, EC40522_RS23440, WP_001299008.1, WP_001309895.1, EC40522_RS02390, EC40522_RS26590, EC40522_RS05125, WP_000098614.1, WP_000087299.1, WP_001286552.1, EC40522_RS07720, 869681.4.5519_7.peg, EC40522_RS22235, EC40522_RS05080, WP_000105566.1, EC40522_RS15235, EC40522_RS15240, EC40522_RS22830, EC40522_RS16015, EC40522_RS02330, EC40522_RS21670, EC40522_RS26585, EC40522_RS08645, EC40522_RS05070, WP_001344776.1, WP_000978647.1, EC40522_RS01800, EC40522_RS18425, WP_000989414.1, EC40522_RS12655, EC40522_RS14345, EC40522_RS23355, WP_000661651.1, WP_000855355.1, WP_001176295.1, EC40522_RS06875, EC40522_RS05115, EC40522_RS13145, EC40522_RS16525, WP_000462687.1, 869681.4.937.peg, EC40522_RS07000, EC40522_RS11360, WP_001289165.1, WP_000799956.1, 869681.4.938.peg, EC40522_RS03480, WP_000096053.1, EC40522_RS22415, 869681.4.5520_17.peg, EC40522_RS23665, WP_001295331.1, EC40522_RS17135, WP_001345133.1, EC40522_RS02290, WP_001297164.1, EC40522_RS03860, WP_000995004.1, EC40522_RS12645, WP_000368506.1, EC40522_RS12640, EC40522_RS12650, EC40522_RS12660, EC40522_RS11670, WP_001138581.1, EC40522_RS17240, EC40522_RS17230, EC40522_RS17235, EC40522_RS17225, EC40522_RS17255, WP_001021388.1, EC40522_RS17250, WP_001142973.1, WP_000966485.1, EC40522_RS17245